Cardiolipin Biosynthesis CL(10:0/12:0/14:0/22:0) (PW003749)

Organism: Saccharomyces cerevisiae S288C
Source: YMDB

Proteins
Probable 1-acyl-sn-glycerol-3-phosphate acyltransferase (SLC1, YDL052C, P33333); Glycerol-3-phosphate O-acyltransferase 1 (GPT1, YBL011W, P32784); Glycerol-3-phosphate O-acyltransferase 2 (GPT2, YKR067W, P36148); Lysophospholipid acyltransferase (ALE1, YOR175C, Q08548); CDP-diacylglycerol--glycerol-3-phosphate 3-phosphatidyltransferase (PGS1, YCL004W, P25578); Phosphatidate cytidylyltransferase (CDS1, YBR029C, P38221); Cardiolipin synthase (CRD1, YDL142C, Q07560); Lipase 5 (TGL5, YOR081C, Q12043); Lipase 4 (TGL4, YKR089C, P36165); Phosphatidylglycerophosphatase GEP4, mitochondrial (GEP4, YHR100C, P38812); Taz1p (N1NWI7); Cld1p (N1P9W4); Mitochondrial distribution and morphology protein 35 (MDM35, YKL053C-A, O60200); Mitochondrial distribution and morphology protein 10 (MDM10, YAL010C, P18409); Maintenance of mitochondrial morphology protein 1 (MMM1, YLL006W, P41800); Mitochondrial distribution and morphology protein 34 (MDM34, YGL219C, P53083); Phosphatidate cytidylyltransferase, mitochondrial (TAM41, YGR046W, P53230); Protein UPS1, mitochondrial (UPS1, YLR193C, Q05776); Lysophosphatidic acid:oleoyl-CoA acyltransferase 1 (LOA1, YPR139C, Q06508); Mitochondrial distribution and morphology protein 12 (MDM12, YOL009C, Q92328)

Metabolites
Coenzyme A; Glycerol 3-phosphate; Pyrophosphate; LPA(16:0/0:0); Cytidine triphosphate; Palmityl-CoA; Dihydroxyacetone phosphate; Cytidine monophosphate; NADPH; NADP; hexadec-2-enoyl-CoA; palmitoyl-CoA; hydron; water; phosphate; PA(16:0/16:1(9Z)); CL(10:0/12:0/14:0/22:0); 1-MLCL(0:0/12:0/14:0/22:0); 2-MLCL(12:0/14:0/22:0/0:0); CDP-DG(10:0/12:0); CDP-DG(14:0/22:0); PA(10:0/12:0); PGP(16:0/16:0); PG(16:0/16:0); Glycerone phosphate

Reactions of these enzymes among the pathway's metabolites
1. PA(10:0/12:0) + Hydrogen Ion + Cytidine triphosphate => Pyrophosphate + CDP-DG(10:0/12:0); enzyme: Phosphatidate cytidylyltransferase (CDS1), Phosphatidate cytidylyltransferase, mitochondrial (TAM41)
2. CDP-DG(10:0/12:0) + Glycerol 3-phosphate => PGP(16:0/16:0) + Hydrogen Ion + Cytidine monophosphate; enzyme: CDP-diacylglycerol--glycerol-3-phosphate 3-phosphatidyltransferase (PGS1)
3. PGP(16:0/16:0) + water => phosphate + PG(16:0/16:0); enzyme: Phosphatidylglycerophosphatase GEP4, mitochondrial (GEP4)
4. PG(16:0/16:0) + CDP-DG(14:0/22:0) => Cytidine monophosphate + Hydrogen Ion + CL(10:0/12:0/14:0/22:0); enzyme: Cardiolipin synthase (CRD1)
5. CL(10:0/12:0/14:0/22:0) => 1-MLCL(0:0/12:0/14:0/22:0); enzyme: Cld1p (N1P9W4)
6. 2-MLCL(12:0/14:0/22:0/0:0) => CL(10:0/12:0/14:0/22:0); enzyme: Taz1p (N1NWI7)